One subsystem of model_modified (SysBioChalmers/EnzymeConstrained_humanModels), a genome-scale metabolic model of Homo sapiens: 70 reactions and 52 genes.

1. HMR 2472, EC 1.14.19.-
   H+ + linolenoyl-CoA + NADPH + O2 → (6Z,9Z,12Z,15Z)-octadecatetraenoyl-CoA + 2 H2O + NADP+  (cytosol)
   Genes: FADS2 or FADS1 or FADS3

2. HMR_2475, EC 2.3.1.199
   (6Z,9Z,12Z,15Z)-octadecatetraenoyl-CoA + H+ + malonyl-CoA → 3-keto-eicosa-8,11,14,17-all-cis-tetraenoyl-CoA + CO2 + CoA  (cytosol)
   Genes: ELOVL5 or ELOVL1 or ELOVL4 or ELOVL3 or ELOVL7 or ELOVL6 or ELOVL2
   Evidence: PMID 10970790

3. HMR_2478, EC 1.1.1.330
   3-keto-eicosa-8,11,14,17-all-cis-tetraenoyl-CoA + H+ + NADPH → 3(S)-hydroxy-all-cis-8,11,14,17-eicosatetraenoyl-CoA + NADP+  (cytosol)
   Genes: HSD17B12
   Evidence: PMID 10970790

4. HMR_2480, EC 4.2.1.134
   3(S)-hydroxy-all-cis-8,11,14,17-eicosatetraenoyl-CoA → eicosa-(2E,8Z,11Z,14Z,17Z)-pentaenoyl-CoA + H2O  (cytosol)
   Genes: HACD3 or HIGD2A or HACD1 or HACD4 or HACD2
   Evidence: PMID 10970790

5. HMR_2482, EC 1.3.1.93
   eicosa-(2E,8Z,11Z,14Z,17Z)-pentaenoyl-CoA + H+ + NADPH → (8Z,11Z,14Z,17Z)-eicosatetraenoyl-CoA + NADP+  (cytosol)
   Genes: TECR or TECRL
   Evidence: PMID 10970790

6. HMR 2484, EC 1.14.19.-
   (8Z,11Z,14Z,17Z)-eicosatetraenoyl-CoA + H+ + NADPH + O2 → (5Z,8Z,11Z,14Z,17Z)-eicosapentaenoyl-CoA + 2 H2O + NADP+  (cytosol)
   Genes: FADS2 or FADS1 or FADS3

7. HMR_2486, EC 2.3.1.199
   (5Z,8Z,11Z,14Z,17Z)-eicosapentaenoyl-CoA + H+ + malonyl-CoA → 3-oxo-docosa-7,10,13,16,19-all-cis-pentaenoyl-CoA + CO2 + CoA  (cytosol)
   Genes: ELOVL5 or ELOVL1 or ELOVL4 or ELOVL3 or ELOVL7 or ELOVL6 or ELOVL2
   Evidence: PMID 10970790

8. HMR_2489, EC 1.1.1.330
   3-oxo-docosa-7,10,13,16,19-all-cis-pentaenoyl-CoA + H+ + NADPH → 3(S)-hydroxy-docosa-7,10,13,16,19-all-cis-pentaenoyl-CoA + NADP+  (cytosol)
   Genes: HSD17B12
   Evidence: PMID 10970790

9. HMR_2491, EC 4.2.1.134
   3(S)-hydroxy-docosa-7,10,13,16,19-all-cis-pentaenoyl-CoA → 2-trans-7,10,13,16,19-all-cis-docosahexaenoyl-CoA + H2O  (cytosol)
   Genes: HACD3 or HIGD2A or HACD1 or HACD4 or HACD2
   Evidence: PMID 10970790

10. HMR_2493, EC 1.3.1.93
   2-trans-7,10,13,16,19-all-cis-docosahexaenoyl-CoA + H+ + NADPH → (7Z,10Z,13Z,16Z,19Z)-docosapentaenoyl-CoA + NADP+  (cytosol)
   Genes: TECR or TECRL
   Evidence: PMID 10970790

11. HMR_2497, EC 2.3.1.199
   (7Z,10Z,13Z,16Z,19Z)-docosapentaenoyl-CoA + H+ + malonyl-CoA → 3-oxo-tetracosa-9,12,15,18,21-all-cis-pentaenoyl-CoA + CO2 + CoA  (cytosol)
   Genes: ELOVL5 or ELOVL1 or ELOVL4 or ELOVL3 or ELOVL7 or ELOVL6 or ELOVL2
   Evidence: PMID 10970790

12. HMR_2499, EC 1.1.1.330
   3-oxo-tetracosa-9,12,15,18,21-all-cis-pentaenoyl-CoA + H+ + NADPH → 3(S)-hydroxy-tetracosa-9,12,15,18,21-all-cis-pentaenoyl-CoA + NADP+  (cytosol)
   Genes: HSD17B12
   Evidence: PMID 10970790

13. HMR_2501, EC 4.2.1.134
   3(S)-hydroxy-tetracosa-9,12,15,18,21-all-cis-pentaenoyl-CoA → 2-trans-9,12,15,18,21-all-cis-tetracosahexaenoyl-CoA + H2O  (cytosol)
   Genes: HACD3 or HIGD2A or HACD1 or HACD4 or HACD2
   Evidence: PMID 10970790

14. HMR_2503, EC 1.3.1.93
   2-trans-9,12,15,18,21-all-cis-tetracosahexaenoyl-CoA + H+ + NADPH → (9Z,12Z,15Z,18Z,21Z)-tetracosapentaenoyl-CoA + NADP+  (cytosol)
   Genes: TECR or TECRL
   Evidence: PMID 10970790

15. HMR_2505, EC 1.14.19.3
   (9Z,12Z,15Z,18Z,21Z)-tetracosapentaenoyl-CoA + H+ + NADH + O2 → (6Z,9Z,12Z,15Z,18Z,21Z)-tetracosahexaenoyl-CoA + 2 H2O + NAD+  (cytosol)
   Genes: FADS2 or FADS1 or FADS3

16. HMR_2515, EC 2.3.1.199
   (8Z,11Z,14Z,17Z)-eicosatetraenoyl-CoA + H+ + malonyl-CoA → 3-oxo-docosa-10,13,16,19-all-cis-tetraenoyl-CoA + CO2 + CoA  (cytosol)
   Genes: ELOVL5 or ELOVL1 or ELOVL4 or ELOVL3 or ELOVL7 or ELOVL6 or ELOVL2
   Evidence: PMID 10970790

17. HMR_2516, EC 1.1.1.330
   3-oxo-docosa-10,13,16,19-all-cis-tetraenoyl-CoA + H+ + NADPH → 3(S)-hydroxy-docosa-10,13,16,19-all-cis-tetraenoyl-CoA + NADP+  (cytosol)
   Genes: HSD17B12
   Evidence: PMID 10970790

18. HMR_2518, EC 4.2.1.134
   3(S)-hydroxy-docosa-10,13,16,19-all-cis-tetraenoyl-CoA → H2O + trans,cis,cis,cis,cis-2,10,13,16,19-docosapentaenoyl-CoA  (cytosol)
   Genes: HACD3 or HIGD2A or HACD1 or HACD4 or HACD2
   Evidence: PMID 10970790

19. HMR_2520, EC 1.3.1.93
   H+ + NADPH + trans,cis,cis,cis,cis-2,10,13,16,19-docosapentaenoyl-CoA → 10,13,16,19-docosatetraenoyl-CoA + NADP+  (cytosol)
   Genes: TECR or TECRL
   Evidence: PMID 10970790

20. HMR_2522, EC 2.3.1.199
   10,13,16,19-docosatetraenoyl-CoA + H+ + malonyl-CoA → 3-oxo-tetracosa-12,15,18,21-all-cis-tetraenoyl-CoA + CO2 + CoA  (cytosol)
   Genes: ELOVL5 or ELOVL1 or ELOVL4 or ELOVL3 or ELOVL7 or ELOVL6 or ELOVL2
   Evidence: PMID 10970790

21. HMR_2524, EC 1.1.1.330
   3-oxo-tetracosa-12,15,18,21-all-cis-tetraenoyl-CoA + H+ + NADPH → 3(S)-hydroxy-tetracosa-12,15,18,21-all-cis-tetraenoyl-CoA + NADP+  (cytosol)
   Genes: HSD17B12
   Evidence: PMID 10970790

22. HMR_2526, EC 4.2.1.134
   3(S)-hydroxy-tetracosa-12,15,18,21-all-cis-tetraenoyl-CoA → H2O + trans,cis,cis,cis,cis-2,12,15,18,21-tetracosapentaenoyl-CoA  (cytosol)
   Genes: HACD3 or HIGD2A or HACD1 or HACD4 or HACD2
   Evidence: PMID 10970790

23. HMR_2528, EC 1.3.1.93
   H+ + NADPH + trans,cis,cis,cis,cis-2,12,15,18,21-tetracosapentaenoyl-CoA → 12,15,18,21-tetracosatetraenoyl-CoA + NADP+  (cytosol)
   Genes: TECR or TECRL
   Evidence: PMID 10970790

24. HMR_2510, EC 1.3.3.6
   (6Z,9Z,12Z,15Z,18Z,21Z)-tetracosahexaenoyl-CoA + O2 → delta2-THA-CoA + H2O2  (peroxisome)
   Genes: ACOX3 or ACOX1
   Evidence: PMID 11734209

25. HMR_2511, EC 4.2.1.17
   delta2-THA-CoA + H2O → 3-hydroxy-THA-CoA  (peroxisome)
   Genes: HADHA or EHHADH or ECI1 or ECI2
   Evidence: PMID 11734209

26. HMR_2512, EC 1.1.1.35, 1.1.1.211
   3-hydroxy-THA-CoA + NAD+ → 3-keto-THA-CoA + H+ + NADH  (peroxisome)
   Genes: ACAA1 or EHHADH or HSD17B4
   Evidence: PMID 11734209

27. HMR_2513, EC 2.3.1.16
   3-keto-THA-CoA + CoA → (4Z,7Z,10Z,13Z,16Z,19Z)-docosahexaenoyl-CoA + acetyl-CoA  (peroxisome)
   Genes: ACAA1 or MYO5B
   Evidence: PMID 11734209

28. Very-Long-Chain 3-Oxoacyl Coenzyme A Synthase, EC 2.3.1.199
   H+ + linolenoyl-CoA + malonyl-CoA → 3-oxoeicosa-cis,cis,cis-11,14,17-trienoyl-CoA + CO2 + CoA  (cytosol)
   Genes: ELOVL5 or ELOVL1 or ELOVL4 or ELOVL3 or ELOVL7 or ELOVL6 or ELOVL2
   Evidence: PMID 10970790

29. Very-Long-Chain 3-Oxoacyl Coenzyme A Reductase, EC 1.1.1.330
   3-oxoeicosa-cis,cis,cis-11,14,17-trienoyl-CoA + H+ + NADPH → (3S)-hydroxy-eicosa-cis,cis,cis-11,14,17-trienoyl-CoA + NADP+  (cytosol)
   Genes: HSD17B12
   Evidence: PMID 10970790

30. Very-Long-Chain (3R)-3-Hydroxyacyl Coenzyme A Dehydratase, EC 4.2.1.134
   (3S)-hydroxy-eicosa-cis,cis,cis-11,14,17-trienoyl-CoA → H2O + trans,cis,cis,cis-2,11,14,17-eicosatetraenoyl-CoA  (cytosol)
   Genes: HACD3 or HIGD2A or HACD1 or HACD4 or HACD2
   Evidence: PMID 10970790

31. Very-Long-Chain Enoyl Coenzyme A Reductase, EC 1.3.1.93
   H+ + NADPH + trans,cis,cis,cis-2,11,14,17-eicosatetraenoyl-CoA → (11Z,14Z,17Z)-eicosatrienoyl-CoA + NADP+  (cytosol)
   Genes: TECR or TECRL
   Evidence: PMID 10970790

32. Very-Long-Chain 3-Oxoacyl Coenzyme A Synthase, EC 2.3.1.199
   (11Z,14Z,17Z)-eicosatrienoyl-CoA + H+ + malonyl-CoA → 3-oxo-docosa-13,16,19-all-cis-trienoyl-CoA + CO2 + CoA  (cytosol)
   Genes: ELOVL5 or ELOVL1 or ELOVL4 or ELOVL3 or ELOVL7 or ELOVL6 or ELOVL2
   Evidence: PMID 10970790

33. Very-Long-Chain 3-Oxoacyl Coenzyme A Reductase, EC 1.1.1.330
   3-oxo-docosa-13,16,19-all-cis-trienoyl-CoA + H+ + NADPH → 3(S)-hydroxy-docosa-13,16,19-all-cis-trienoyl-CoA + NADP+  (cytosol)
   Genes: HSD17B12
   Evidence: PMID 10970790

34. Very-Long-Chain (3R)-3-Hydroxyacyl Coenzyme A Dehydratase, EC 4.2.1.134
   3(S)-hydroxy-docosa-13,16,19-all-cis-trienoyl-CoA → H2O + trans,cis,cis,cis-2,13,16,19-docosatetraenoyl-CoA  (cytosol)
   Genes: HACD3 or HIGD2A or HACD1 or HACD4 or HACD2
   Evidence: PMID 10970790

35. Very-Long-Chain Enoyl Coenzyme A Reductase, EC 1.3.1.93
   H+ + NADPH + trans,cis,cis,cis-2,13,16,19-docosatetraenoyl-CoA → 13,16,19-docosatrienoyl-CoA + NADP+  (cytosol)
   Genes: TECR or TECRL
   Evidence: PMID 10970790

36. HMR_2544, EC 1.13.11.34
   EPA + O2 → 5(S)-HpEPE  (cytosol)
   Genes: ALOX5
   Evidence: PMID 10617998

37. HMR_2545
   5(S)-HEPE + H2O ⇌ 5(S)-HpEPE + 2 H+  (cytosol)
   Evidence: PMID 6330066

38. HMR_2549
   5(S)-HpEPE ⇌ H2O + leukotriene A5  (cytosol)
   Evidence: PMID 8847485

39. HMR_2551, EC 3.3.2.6
   H2O + leukotriene A5 ⇌ leukotriene B5  (cytosol)
   Genes: LTA4H
   Evidence: PMID 6330066, 6096400

40. HMR_2553, EC 1.14.13.30
   H+ + leukotriene B5 + NADPH + O2 → 20-hydroxy-LTB5 + H2O + NADP+  (cytosol)
   Genes: CYP4F11 or CYP4F22 or CYP4F2 or CYP4F8 or CYP4F3
   Evidence: PMID 8847485

41. HMR_2552, EC 4.4.1.20
   GSH + leukotriene A5 ⇌ leukotriene C5  (cytosol)
   Genes: LTC4S
   Evidence: PMID 6096400, 6330066

42. HMR_2556, EC 2.3.2.2
   H2O + leukotriene C5 ⇌ glutamate + leukotriene D5  (cytosol)
   Genes: GGT5 or GGT1 or GGTLC2 or GGT7 or ENSG00000133475 or GGT6
   Evidence: PMID 6096400, 6330066

43. HMR_2546, EC 1.1.1.184
   5(S)-HEPE + NADP+ ⇌ 5-oxo-EPE + H+ + NADPH  (cytosol)
   Genes: DHRS4 or CBR1 or CBR3
   Evidence: PMID 8847485

44. HMR_2548, EC 1.1.1.184
   5(S)-HEPE + NADP+ ⇌ 5-oxo-EPE + H+ + NADPH  (peroxisome)
   Genes: DHRS4 or CBR1 or CBR3
   Evidence: PMID 8847485

45. HMR_2555, EC 1.14.13.30
   H+ + leukotriene B5 + NADPH + O2 → 20-hydroxy-LTB5 + H2O + NADP+  (endoplasmic reticulum)
   Genes: CYP4F11 or CYP4F22 or CYP4F2 or CYP4F8 or CYP4F3
   Evidence: PMID 8847485

46. HMR_2557, EC 1.14.99.1
   EPA + O2 → 15(R)-HpEPE  (cytosol)
   Genes: PTGS2 or PTGS1
   Evidence: PMID 11034610

47. HMR 2560
   15(R)-HEPE + H2O ⇌ 15(R)-HpEPE + 2 H+  (cytosol)

48. HMR_2561, EC 1.13.11.34
   15(R)-HEPE + O2 → 5(S),6(S)-epoxy-15(R)-HEPE + H2O  (cytosol)
   Genes: ALOX5

49. HMR_2562, EC 3.3.2.9, 3.3.2.10
   5(S),6(S)-epoxy-15(R)-HEPE + H2O → 15-epi-lipoxin B5  (cytosol)
   Genes: EPHX2 or EPHX1
   Evidence: PMID 11034610

50. HMR_2563, EC 3.3.2.9, 3.3.2.10
   5(S),6(S)-epoxy-15(R)-HEPE + H2O → 15-epi-lipoxin A5  (cytosol)
   Genes: EPHX2 or EPHX1
   Evidence: PMID 11034610

51. HMR_2565, EC 1.13.11.34
   EPA + O2 → 5(S)-HpEPE  (nucleus)
   Genes: ALOX5
   Evidence: PMID 10617998

52. HMR_2566, EC 1.14.99.1
   EPA + O2 → 15(R)-HpEPE  (nucleus)
   Genes: PTGS2 or PTGS1
   Evidence: PMID 11034610

53. HMR_2567
   15(R)-HEPE + H2O ⇌ 15(R)-HpEPE + 2 H+  (nucleus)

54. HMR_2568, EC 1.13.11.34
   15(R)-HEPE + O2 → 5(S),6(S)-epoxy-15(R)-HEPE + H2O  (nucleus)
   Genes: ALOX5
   Evidence: PMID 11034610

55. HMR_2570, EC 1.14.99.1
   EPA + O2 → 15(R)-HpEPE  (endoplasmic reticulum)
   Genes: PTGS2 or PTGS1
   Evidence: PMID 11034610

56. HMR 2571
   15(R)-HEPE + H2O ⇌ 15(R)-HpEPE + 2 H+  (endoplasmic reticulum)

57. HMR_2572, EC 1.13.11.34
   15(R)-HEPE + O2 → 5(S),6(S)-epoxy-15(R)-HEPE + H2O  (endoplasmic reticulum)
   Genes: ALOX5
   Evidence: PMID 11034610

58. HMR_2573, EC 3.3.2.9, 3.3.2.10
   5(S),6(S)-epoxy-15(R)-HEPE + H2O → 15-epi-lipoxin A5  (endoplasmic reticulum)
   Genes: EPHX2 or EPHX1
   Evidence: PMID 11034610

59. HMR_2574, EC 3.3.2.9, 3.3.2.10
   5(S),6(S)-epoxy-15(R)-HEPE + H2O → 15-epi-lipoxin B5  (endoplasmic reticulum)
   Genes: EPHX2 or EPHX1
   Evidence: PMID 11034610

60. HMR_2576, EC 1.14.99.1
   EPA + O2 → 15(R)-HpEPE  (peroxisome)
   Genes: PTGS2 or PTGS1
   Evidence: PMID 11034610

61. HMR_2577
   15(R)-HEPE + H2O ⇌ 15(R)-HpEPE + 2 H+  (peroxisome)

62. HMR_2578, EC 1.13.11.34
   15(R)-HEPE + O2 → 5(S),6(S)-epoxy-15(R)-HEPE + H2O  (peroxisome)
   Genes: ALOX5

63. HMR_2579, EC 3.3.2.9, 3.3.2.10
   5(S),6(S)-epoxy-15(R)-HEPE + H2O → 15-epi-lipoxin A5  (peroxisome)
   Genes: EPHX2 or EPHX1
   Evidence: PMID 11034610

64. HMR_2580, EC 3.3.2.9, 3.3.2.10
   5(S),6(S)-epoxy-15(R)-HEPE + H2O → 15-epi-lipoxin B5  (peroxisome)
   Genes: EPHX2 or EPHX1
   Evidence: PMID 11034610

65. Prostaglandin-Endoperoxide Synthase, EC 1.14.99.1
   EPA + H+ + NADPH + O2 → H2O + NADP+ + PGH3  (cytosol)
   Genes: PTGS2 or PTGS1 or TBCB

66. HMR_2583, EC 5.3.99.3
   PGH3 ⇌ prostaglandin E3  (cytosol)
   Genes: PTGES3 or PTGES2 or PTGES
   Evidence: PMID 12234478

67. HMR_2582, EC 1.14.99.1
   EPA + H+ + NADPH + O2 → H2O + NADP+ + PGH3  (nucleus)
   Genes: PTGS2 or PTGS1 or TBCB

68. HMR_2584, EC 5.3.99.3
   PGH3 ⇌ prostaglandin E3  (nucleus)
   Genes: PTGES3 or PTGES2 or PTGES
   Evidence: PMID 12234478

69. HMR_2586, EC 1.13.11.34
   (18R)-HEPE + O2 → 5,6-epoxy,(18R)-HEPE + H2O  (cytosol)
   Genes: ALOX5

70. HMR_2588, EC 1.13.11.34
   (18R)-hydroxy-(5Z,8Z,11Z,14Z,16E)-eicosapentaenoic acid + O2 ⇌ 5,6-epoxy,(18R)-HEPE + H2O  (cytosol)
   Genes: ALOX5
   Evidence: PMID 11034610

Genes: FADS2, FADS1, FADS3, ELOVL5, ELOVL1, ELOVL4, ELOVL3, ELOVL7, ELOVL6, ELOVL2, HSD17B12, HACD3, HIGD2A, HACD1, HACD4, HACD2, TECR, TECRL, ACOX3, ACOX1, HADHA, EHHADH, ECI1, ECI2, ACAA1, HSD17B4, MYO5B, ALOX5, DHRS4, CBR1, CBR3, LTA4H, LTC4S, CYP4F11, CYP4F22, CYP4F2, CYP4F8, CYP4F3, GGT5, GGT1, GGTLC2, GGT7, ENSG00000133475, GGT6, PTGS2, PTGS1, EPHX2, EPHX1, TBCB, PTGES3, PTGES2, PTGES

Subsystem: Omega-3 fatty acid metabolism